A KEGG organism pathway
Organism: Haemophilus influenzae R2866 (nontypeable) (Prokaryotes > Bacteria > other Gammaproteobacteria > Haemophilus)
Projected from a reference pathway through KEGG orthologs, so not all of it need apply to this organism.

## Reaction sequence 1
1. D-Galactose <=> alpha-D-Galactose (R10619, EC 5.1.3.3). Catalysed by aldose 1-epimerase: galM (R2866_1575).
2. alpha-D-Galactose => alpha-D-Galactose 1-phosphate. ATP + alpha-D-Galactose <=> ADP + alpha-D-Galactose 1-phosphate (R01092, EC 2.7.1.6). Catalysed by galactokinase: galK (R2866_1574).
3. alpha-D-Galactose 1-phosphate + UDP-glucose <=> UDP-alpha-D-galactose + D-Glucose 1-phosphate. UDP-glucose + alpha-D-Galactose 1-phosphate <=> D-Glucose 1-phosphate + UDP-alpha-D-galactose (R00955, EC 2.7.7.12). Catalysed by UDPglucose--hexose-1-phosphate uridylyltransferase: galT (R2866_1573).
4. UDP-alpha-D-galactose <=> UDP-glucose. UDP-glucose <=> UDP-alpha-D-galactose (R00291, EC 5.1.3.2). Catalysed by UDP-glucose 4-epimerase: galE (R2866_0222).

## Further reactions
D-Tagatose 6-phosphate <=> D-Tagatose 1,6-bisphosphate. D-Tagatose 6-phosphate + ATP <=> D-Tagatose 1,6-bisphosphate + ADP (R03236, EC 2.7.1.11). Catalysed by 6-phosphofructokinase 1: pfkA (R2866_1401).
D-Tagatose 6-phosphate <=> D-Tagatose 1,6-bisphosphate. CTP + D-Tagatose 6-phosphate <=> CDP + D-Tagatose 1,6-bisphosphate (R03237, EC 2.7.1.11). Catalysed by 6-phosphofructokinase 1: pfkA.
D-Tagatose 6-phosphate <=> D-Tagatose 1,6-bisphosphate. UTP + D-Tagatose 6-phosphate <=> UDP + D-Tagatose 1,6-bisphosphate (R03238, EC 2.7.1.11). Catalysed by 6-phosphofructokinase 1: pfkA.
D-Tagatose 6-phosphate <=> D-Tagatose 1,6-bisphosphate. ITP + D-Tagatose 6-phosphate <=> IDP + D-Tagatose 1,6-bisphosphate (R03239, EC 2.7.1.11). Catalysed by 6-phosphofructokinase 1: pfkA.
D-Glucose 1-phosphate <=> UDP-glucose. UTP + D-Glucose 1-phosphate <=> Diphosphate + UDP-glucose (R00289, EC 2.7.7.9). Catalysed by UTP--glucose-1-phosphate uridylyltransferase: galU (R2866_1581).

This pathway is Galactose metabolism - Haemophilus influenzae R2866 (nontypeable).
KEGG pathway hiz00052
Class: Metabolism > Carbohydrate metabolism

## Modules complete in this genome
Galactose degradation, Leloir pathway, galactose => alpha-D-glucose-1P (M00632)
UDP-Gal biosynthesis, Gal => UDP-Gal (M00554)
